# Cardiolipin Biosynthesis CL(a-13:0/a-15:0/a-21:0/i-12:0) (SMP0044045, PW044949)

Organism: Homo sapiens
Category: Disease

## Description
Cardiolipin (CL) is an important component of the inner mitochondrial membrane where it constitutes about 20% of the total lipid composition. It is essential for the optimal function of numerous enzymes that are involved in mitochondrial energy metabolism. (Wikipedia) Cardiolipin biosynthesis occurs mainly in the mitochondria, but there also exists an alternative synthesis route for CDP-diacylglycerol that takes place in the endoplasmic reticulum. This second route may supplement this pathway. All membrane-localized enzymes are coloured dark green in the image. First, dihydroxyacetone phosphate (or glycerone phosphate) from glycolysis is used by the cytosolic enzyme glycerol-3-phosphate dehydrogenase [NAD(+)] to synthesize sn-glycerol 3-phosphate. Second, the mitochondrial outer membrane enzyme glycerol-3-phosphate acyltransferase esterifies an acyl-group to the sn-1 position of sn-glycerol 3-phosphate to form 1-acyl-sn-glycerol 3-phosphate (lysophosphatidic acid or LPA). Third, the enzyme 1-acyl-sn-glycerol-3-phosphate acyltransferase converts LPA into phosphatidic acid (PA or 1,2-diacyl-sn-glycerol 3-phosphate) by esterifying an acyl-group to the sn-2 position of the glycerol backbone. PA is then transferred to the inner mitochondrial membrane to continue cardiolipin synthesis. Fourth, magnesium-dependent phosphatidate cytidylyltransferase catalyzes the conversion of PA into CDP-diacylglycerol. Fifth, CDP-diacylglycerol--glycerol-3-phosphate 3-phosphatidyltransferase synthesizes phosphatidylglycerophosphate (PGP). Sixth, phosphatidylglycerophosphatase and protein-tyrosine phosphatase dephosphorylates PGP to form phosphatidylglycerol (PG). Last, cardiolipin synthase catalyzes the synthesis of cardiolipin by transferring a phosphatidyl group from a second CDP-diacylglycerol to PG. It requires a divalent metal cation cofactor. Newly synthesized cardiolipins undergo remodeling, a process carried out by the enzyme tafazzin. A mutated tafazzin gene disrupts this post-synthetic remodeling and causes Barth syndrome (BTHS), an X-linked human disease (PMID: 16973164). BTHS patients seem to lack acyl specificity and consequently, many potential cardiolipin species can exist (PMID: 16226238).

## Reactions
1. NADH + Dihydroxyacetone phosphate + Hydrogen Ion => NAD + Glycerol 3-phosphate; catalysed by Glycerol-3-phosphate dehydrogenase [NAD(+)], cytoplasmic (GPD1)
2. Anteisotridecanoyl-CoA + Glycerol 3-phosphate => Coenzyme A + LPA(a-13:0/0:0); catalysed by Glycerol-3-phosphate acyltransferase 1, mitochondrial (GPAM)
3. Anteisopentadecanoyl-CoA + LPA(a-13:0/0:0) => Coenzyme A + PA(a-13:0/a-15:0); catalysed by 1-acyl-sn-glycerol-3-phosphate acyltransferase epsilon (AGPAT5)
4. Cytidine triphosphate + PA(a-13:0/a-15:0) => CDP-DG(a-13:0/a-15:0) + Pyrophosphate; catalysed by Phosphatidate cytidylyltransferase 2 (CDS2); EC 2.7.7.41
5. CDP-DG(a-13:0/a-15:0) + Glycerol 3-phosphate => Cytidine monophosphate + PGP(a-13:0/a-15:0); catalysed by CDP-diacylglycerol--glycerol-3-phosphate 3-phosphatidyltransferase, mitochondrial (PGS1); EC 2.7.8.5
6. Water + PGP(a-13:0/a-15:0) => PG(a-13:0/a-15:0) + Phosphate; catalysed by Phosphatidylglycerophosphatase and protein-tyrosine phosphatase 1 (PTPMT1)
7. PG(a-13:0/a-15:0) + CDP-DG(a-21:0/i-12:0) => Cytidine monophosphate + CL(a-13:0/a-15:0/a-21:0/i-12:0); catalysed by Cardiolipin synthase (CRLS1)

## Linked pathways
Glycolysis via Dihydroxyacetone phosphate

## Proteins
Phosphatidate cytidylyltransferase 2 (CDS2, O95674); Cardiolipin synthase (CRLS1, Q9UJA2); CDP-diacylglycerol--glycerol-3-phosphate 3-phosphatidyltransferase, mitochondrial (PGS1, Q32NB8); Glycerol-3-phosphate acyltransferase 1, mitochondrial (GPAM, Q9HCL2); Glycerol-3-phosphate dehydrogenase [NAD(+)], cytoplasmic (GPD1, P21695); Phosphatidylglycerophosphatase and protein-tyrosine phosphatase 1 (PTPMT1, Q8WUK0); 1-acyl-sn-glycerol-3-phosphate acyltransferase epsilon (AGPAT5, Q9NUQ2)

## Metabolites
Anteisopentadecanoyl-CoA; Anteisotridecanoyl-CoA; CDP-DG(a-13:0/a-15:0); CDP-DG(a-21:0/i-12:0); CL(a-13:0/a-15:0/a-21:0/i-12:0); Coenzyme A; Cytidine monophosphate; Cytidine triphosphate; Dihydroxyacetone phosphate; Glycerol 3-phosphate; Hydrogen Ion; LPA(a-13:0/0:0); NAD; NADH; PA(a-13:0/a-15:0); PG(a-13:0/a-15:0); PGP(a-13:0/a-15:0); Phosphate; Pyrophosphate; Water

## References
PMID 16678169, PMID 21173190, PMID 22409430, PMID 18238778, PMID 16460752, PMID 24549054, PMID 7772607, PMID 14702039, PMID 17974005